Purine metabolism in an organism or community that the file does not name
Subsystem of M10_S153.asm1 (Gibbons-Lab/2023_cdiff_venturelli), a genome-scale metabolic model of an organism or community that the file does not name. It holds 13 reactions and 8 genes.
The model file names no subsystems; reactions are grouped by the subsystem or pathway that their identifiers have in BiGG, VMH, KEGG or MetaCyc, so a group may be only a fragment of its pathway.

- DGDP + H+ + Phosphoenolpyruvate → DGTP + Pyruvate in the cytosol. DGTP:pyruvate 2-O-phosphotransferase, cytosol (EC 2.7.1.40), encoded by M10_S153_k141_50_198. Rhea 30791, 30792; KEGG R01858; MetaNetX MNXR95613.
- ATP + Reduced FMN → DATP + FMN C17H19N4O9P + H2O in the cytosol. ANTDR, encoded by M10_S153_k141_72_2.
- ADP + ATP + 4 H+ → P1,P3-Bis(5-adenosyl) triphosphate + Diphosphate in the cytosol. AP3S, encoded by M10_S153_k141_16_39.
- H2O + P1,P3-Bis(5-adenosyl) triphosphate → ADP + AMP + 5 H+ in the cytosol. TPHAP, no gene assigned.
- ATP + Deoxyguanosine → ADP + DGMP + H+ in the cytosol. Deoxyguanosine kinase (EC 2.7.1.113, 2.7.1.145, 2.7.1.74), encoded by M10_S153_k141_77_134. Rhea 19201, 19202; KEGG R01967; MetaNetX MNXR97323.
- ATP + GTP + 6 H+ → AMP + PppGpp in the cytosol. GDPDPKE, encoded by M10_S153_k141_112_322 or M10_S153_k141_30_31.
- H2O + PppGpp → 8 H+ + Phosphate + Guanosine 3',5'-bis(diphosphate) in the cytosol. GDTPR, encoded by M10_S153_k141_30_31 or M10_S153_k141_57_78.
- H2O + PppGpp → GTP + 7 H+ + Diphosphate in the cytosol. PPGPPDPE, encoded by M10_S153_k141_112_322.
- Guanosine + H2O → Guanine + D-Ribose in the cytosol. Ribosylpyrimidine nucleosidase (EC 3.2.2.1, 3.2.2.8), encoded by M10_S153_k141_62_25. Rhea 30771, 30772; KEGG R01677; MetaNetX MNXR100392.
- 2-Deoxy-D-ribose 1-phosphate + 2 H+ ⇌ 2-deoxy-alpha-D-ribose 1-phosphate in the cytosol. R1PI, no gene assigned.
- Reduced FMN + GTP → DGTP + FMN C17H19N4O9P + H2O in the cytosol. RNTR2_2, encoded by M10_S153_k141_72_2.
- DADP + H+ + Phosphoenolpyruvate → DATP + Pyruvate in the cytosol. DATP:pyruvate O2-phosphotransferase Purine metabolism EC:2.7.1.40, encoded by M10_S153_k141_50_198. Rhea 30727, 30728; KEGG R01138; MetaNetX MNXR97145.
- Reduced thioredoxin → 2 H+ + Oxidized thioredoxin in the cytosol. THIH, no gene assigned.

Genes: M10_S153_k141_50_198, M10_S153_k141_72_2, M10_S153_k141_16_39, M10_S153_k141_77_134, M10_S153_k141_112_322, M10_S153_k141_30_31, M10_S153_k141_57_78, M10_S153_k141_62_25